91891.57 (emmamglass/PATHGENN): Pentose and glucuronate interconversions
Organism: Legionella pneumophila subsp. pneumophila
4 reactions and 3 genes.
The model file names no subsystems; reactions are grouped by the subsystem or pathway that their identifiers have in BiGG, VMH, KEGG or MetaCyc, so a group may be only a fragment of its pathway.
Gene identifiers with a prefix, such as bthv:CQJ30_02905, appear to be sequence matches in KEGG and can belong to other species.

- beta-D-Xylose + NADP <-> D-Xylonolactone + NADPH + H+ in the cytosol. D-xylose:NADP+ 1-oxidoreductase (EC 1.1.1.179), encoded by bthv:CQJ30_02905.
- NAD + beta-D-Xylose <-> NADH + H+ + D-Xylonolactone in the cytosol. D-xylose:NAD+ 1-oxidoreductase (EC 1.1.1.121), encoded by bthv:CQJ30_02905.
- 2,5-Dioxopentanoate + H2O + NADP <-> NADPH + 2-Oxoglutarate + 2 H+ in the cytosol. 2,5-dioxopentanoate:NADP+ 5-oxidoreductase (EC 1.2.1.26, 1.2.1.3), encoded by bxe:Bxe_A0172 or lph:LPV_1464.
- UTP + Glucose-1-phosphate -> PPi + UDP-glucose in the cytosol. UTP:alpha-D-glucose-1-phosphate uridylyltransferase (EC 2.7.7.9), no gene assigned.